Result_M_acetivorans_iMB745 (ankueken/SCC): Cofactor and Prosthetic Group Biosynthesis
Organism: Methanosarcina acetivorans C2A
44 reactions and 32 genes.
The model file names no subsystems; reactions are grouped by the subsystem or pathway that their identifiers have in BiGG, VMH, KEGG or MetaCyc, so a group may be only a fragment of its pathway.

1. Adenosyl cobinamide phosphate guanyltransferase (ACBIPGT), EC 2.7.7.62
   Adenosyl cobinamide phosphate + GTP C10H12N5O14P3 + H+ -> Adenosine-GDP-cobinamide + Diphosphate  (cytosol)
   Genes: MA_RS04870 [MA0938]

2. Adenosylcobyric acid synthase (glutamine-hydrolysing) (ADCYRS), EC 6.3.5.10
   Adenosyl cobyrinate diamide + 4 ATP C10H12N5O13P3 + 4 gln-L + 4 H2O -> Adenosyl-cobyric acid + 4 ADP C10H12N5O10P2 + 4 glu-L + 4 H+ + 4 Phosphate  (cytosol)
   Genes: MA_RS16955 [MA3250]

3. Dihydrofolate synthase (DHFS), EC 6.3.2.12, 6.3.2.17
   ATP C10H12N5O13P3 + Dihydropteroate + glu-L -> ADP C10H12N5O10P2 + 7,8-Dihydrofolate + H+ + Phosphate  (cytosol)

4. Dihydrofolate reductase (DHFR), EC 1.5.1.3
   7,8-Dihydrofolate + H+ + NADPH -> NADP+ + 5,6,7,8-Tetrahydrofolate  (cytosol)

5. Dihydrofolate reductase (DHFR_rev), EC 1.5.1.3
   NADP+ + 5,6,7,8-Tetrahydrofolate -> 7,8-Dihydrofolate + H+ + NADPH  (cytosol)

6. Glutamyl-tRNA synthetase (GLUTRS), EC 6.1.1, 6.1.1.17, 6.1.1.24
   ATP C10H12N5O13P3 + glu-L + TRNA (Glu) -> AMP C10H12N5O7P + L-Glutamyl-tRNA(Glu) + Diphosphate  (cytosol)
   Genes: MA_RS03080 [MA0587]

7. Glutamyl-tRNA reductase (GLUTRR), EC 1.2.1.70
   L-Glutamyl-tRNA(Glu) + 2 H+ + NADPH -> L-Glutamate 1-semialdehyde + NADP+ + TRNA (Glu)  (cytosol)
   Genes: hemA [MA0577]

8. Aspartate 1-decarboxylase (ASP1DC), EC 4.1.1.11, 4.1.1.15
   asp-L + H+ -> ala-B + CO2  (cytosol)
   Genes: gad [MA1949]

9. Precorrin-6A reductase (CPC6R), EC 1.3.1.54
   Cobalt-precorrin 6 + 2 H+ + NADPH -> Cobalt-dihydro-precorrin 6 + NADP+  (cytosol)

10. 3,4-Dihydroxy-2-butanone-4-phosphate synthase (DB4PS), EC 4.1.99.12
   ru5p-D -> 3,4-dihydroxy-2-butanone 4-phosphate + Formate + H+  (cytosol)
   Genes: ribB [MA0548]

11. Riboflavin synthase (RBFSa), EC 2.5.1.78, 2.5.1.9
   4-(1-D-Ribitylamino)-5-aminouracil + 3,4-dihydroxy-2-butanone 4-phosphate -> 6,7-Dimethyl-8-(1-D-ribityl)lumazine + 2 H2O + Phosphate  (cytosol)
   Genes: ribC [MA1817] and ribH [MA1818]

12. Riboflavin synthase (RBFSa_rev), EC 2.5.1.78, 2.5.1.9
   6,7-Dimethyl-8-(1-D-ribityl)lumazine + 2 H2O + Phosphate -> 4-(1-D-Ribitylamino)-5-aminouracil + 3,4-dihydroxy-2-butanone 4-phosphate  (cytosol)
   Genes: ribC [MA1817] and ribH [MA1818]

13. Riboflavin synthase (RBFSb), EC 2.5.1.9
   2 6,7-Dimethyl-8-(1-D-ribityl)lumazine -> 4-(1-D-Ribitylamino)-5-aminouracil + Riboflavin C17H20N4O6  (cytosol)
   Genes: ribC [MA1817] and ribH [MA1818]

14. Dimethylallyltranstransferase (DMATT), EC 2.5.1.1
   Dimethylallyl diphosphate + Isopentenyl diphosphate -> Geranyl diphosphate + Diphosphate  (cytosol)
   Genes: MA_RS03185 [MA0606]

15. Geranyltranstransferase (GRTT), EC 2.5.1.10
   Geranyl diphosphate + Isopentenyl diphosphate -> Farnesyl diphosphate + Diphosphate  (cytosol)
   Genes: MA_RS03185 [MA0606] or MA_RS09525 [MA1831] or uppS [MA3723] or MA_RS21655 [MA4150] or MA_RS23015 [MA4402]

16. Dihydroneopterin monophosphate dephosphorylase (DNMPPA), EC 3.6.1, 3.6.1.-
   Dihydroneopterin monophosphate + H2O -> Dihydroneopterin + Phosphate  (cytosol)

17. 6-hydroxymethyl-dihydropterin pyrophosphokinase (HPPK2), EC 2.7.6.3
   6-hydroxymethyl dihydropterin + ATP C10H12N5O13P3 -> 6-hydroxymethyl-dihydropterin pyrophosphate + AMP C10H12N5O7P + H+  (cytosol)

18. Dihydropteroate synthase (DHPS2), EC 2.5.1.15
   4-Aminobenzoate + 6-hydroxymethyl-dihydropterin pyrophosphate + H+ -> Dihydropteroate + Diphosphate  (cytosol)
   Genes: folP [MA3516]

19. 3-methyl-2-oxobutanoate hydroxymethyltransferase (MOHMT), EC 2.1.2.11
   3-Methyl-2-oxobutanoate + H2O + 5,10-Methylenetetrahydrofolate -> 2-Dehydropantoate + 5,6,7,8-Tetrahydrofolate  (cytosol)

20. 2-dehydropantoate 2-reductase (DPR), EC 1.1.1.169
   2-Dehydropantoate + H+ + NADPH -> NADP+ + pant-R  (cytosol)

21. NAD diphosphatase (NADDP), EC 3.6.1.22, 3.6.1.9
   H2O + NAD+ -> AMP C10H12N5O7P + 2 H+ + NMN C11H14N2O8P  (cytosol)
   Genes: nudC [MA1439]

22. Nicotinamide-nucleotide adenylyltransferase (NMNAT), EC 2.7.7.1, 2.7.7.18
   ATP C10H12N5O13P3 + H+ + NMN C11H14N2O8P -> NAD+ + Diphosphate  (cytosol)
   Genes: MA_RS19440 [MA3731]

23. NAD kinase (NADK), EC 2.7.1.23
   ATP C10H12N5O13P3 + NAD+ -> ADP C10H12N5O10P2 + H+ + NADP+  (cytosol)
   Genes: MA_RS17450 [MA3343]

24. NAD synthase (nh3) (NADS1), EC 6.3.1.5, 6.3.5.1
   ATP C10H12N5O13P3 + Deamino-NAD+ + Ammonium -> AMP C10H12N5O7P + H+ + NAD+ + Diphosphate  (cytosol)
   Genes: nadE [MA1030] or MA_RS18420 [MA3526] or nadE [MA3715]

25. Nicotinamide-nucleotide adenylyltransferase (NMNAT_rev), EC 2.7.7.1, 2.7.7.18
   NAD+ + Diphosphate -> ATP C10H12N5O13P3 + H+ + NMN C11H14N2O8P  (cytosol)
   Genes: MA_RS19440 [MA3731]

26. Pyrimidine phosphatase (PMDPHT), EC 3.1.3.-, 3.1.3.104
   5-Amino-6-(5'-phosphoribitylamino)uracil + H2O -> 4-(1-D-Ribitylamino)-5-aminouracil + Phosphate  (cytosol)

27. Porphobilinogen synthase (PPBNGS), EC 4.2.1.24
   2 5-Amino-4-oxopentanoate -> 2 H2O + H+ + Porphobilinogen  (cytosol)
   Genes: hemB [MA0578]

28. Hydroxymethylbilane synthase (HMBS), EC 2.5.1.61, 4.3.1.8
   H2O + 4 Porphobilinogen -> Hydroxymethylbilane + 4 Ammonium  (cytosol)
   Genes: hemC [MA0582]

29. Uroporphyrinogen-III synthase (UPP3S), EC 4.2.1.75
   Hydroxymethylbilane -> H2O + Uroporphyrinogen III  (cytosol)
   Genes: MA_RS15890 [MA3034]

30. Uroporphyrinogen methyltransferase (UPP3MT), EC 2.1.1.107
   2 S-Adenosyl-L-methionine + Uroporphyrinogen III -> 2 S-Adenosyl-L-homocysteine + Dihydrosirohydrochlorin + H+  (cytosol)
   Genes: cobA [MA3033]

31. Uroporphyrinogen methyltransferase (UPP3MT_rev), EC 2.1.1.107
   2 S-Adenosyl-L-homocysteine + Dihydrosirohydrochlorin + H+ -> 2 S-Adenosyl-L-methionine + Uroporphyrinogen III  (cytosol)
   Genes: cobA [MA3033]

32. Precorrin-2 C20-methyltransferase (CPC2MT), EC 2.1.1.151
   S-Adenosyl-L-methionine + Cobalt-precorrin-2 -> S-Adenosyl-L-homocysteine + Cobalt-precorrin 3 + H+  (cytosol)
   Genes: MA_RS22255 [MA4262]

33. Precorrin-3B C17-methyltransferase (CPC3MT), EC 2.1.1.131
   S-Adenosyl-L-methionine + Cobalt-precorrin 3 -> S-Adenosyl-L-homocysteine + Cobalt-precorrin 4  (cytosol)
   Genes: cobJ [MA4259]

34. Uroporphyrinogen-III synthase (UPP3S_rev), EC 4.2.1.75
   H2O + Uroporphyrinogen III -> Hydroxymethylbilane  (cytosol)
   Genes: MA_RS15890 [MA3034]

35. Phosphopantothenate-cysteine ligase (PPNCL2), EC 6.3.2.5
   D-4'-Phosphopantothenate + CTP C9H12N3O14P3 + cys-L -> N-((R)-4-Phosphopantothenoyl)-L-cysteine + CMP C9H12N3O8P + H+ + Diphosphate  (cytosol)
   Genes: coaBC [MA1280]

36. Phosphopantothenoylcysteine decarboxylase (PPCDC), EC 4.1.1.36
   N-((R)-4-Phosphopantothenoyl)-L-cysteine + H+ -> CO2 + Pantetheine 4'-phosphate  (cytosol)
   Genes: coaBC [MA1280]

37. Pantetheine-phosphate adenylyltransferase (PTPATi), EC 2.7.7.3
   ATP C10H12N5O13P3 + H+ + Pantetheine 4'-phosphate -> Dephospho-CoA + Diphosphate  (cytosol)
   Genes: MA_RS18520 [MA3546]

38. Dephospho-CoA kinase (DPCOAK), EC 2.7.1.24
   ATP C10H12N5O13P3 + Dephospho-CoA -> ADP C10H12N5O10P2 + CoA + H+  (cytosol)

39. Pantetheine-phosphate adenylyltransferase (PTPATi_rev), EC 2.7.7.3
   Dephospho-CoA + Diphosphate -> ATP C10H12N5O13P3 + H+ + Pantetheine 4'-phosphate  (cytosol)
   Genes: MA_RS18520 [MA3546]

40. Quinolinate synthase (QULNS), EC 2.5.1.72
   Dihydroxyacetone phosphate + Iminoaspartate -> 2 H2O + H+ + Phosphate + Quinolinate  (cytosol)
   Genes: nadA [MA0959]

41. Nicotinate-nucleotide diphosphorylase (carboxylating) (NNDPR), EC 2.4.2.19
   2 H+ + 5-Phospho-alpha-D-ribose 1-diphosphate + Quinolinate -> CO2 + Nicotinate D-ribonucleotide + Diphosphate  (cytosol)
   Genes: MA_RS01710 [MA0322] or nadC [MA0955]

42. Thiamin pyrophosphatase (TDP), EC 3.6.1, 3.6.1.-, 3.6.1.15
   H2O + Thiamine diphosphate -> H+ + Phosphate + Thiamin monophosphate  (cytosol)
   Genes: MA_RS19310 [MA3706]

43. Cobinamide adenyltransferase (CBIAT), EC 2.5.1.17
   ATP C10H12N5O13P3 + Cobinamide + H+ -> Adenosyl cobinamide + Inorganic triphosphate  (cytosol)
   Genes: MA_RS10825 [MA2084]

44. Cobinamide adenyltransferase (CBIAT_rev), EC 2.5.1.17
   Adenosyl cobinamide + Inorganic triphosphate -> ATP C10H12N5O13P3 + Cobinamide + H+  (cytosol)
   Genes: MA_RS10825 [MA2084]

Genes: MA_RS04870, MA_RS16955, gad, MA_RS10825, MA_RS22255, cobJ, ribB, folP, MA_RS03185, hemA, MA_RS03080, MA_RS09525, uppS, MA_RS21655, MA_RS23015, hemC, nudC, MA_RS17450, nadE, MA_RS18420, MA_RS19440, MA_RS01710, nadC, hemB, coaBC, MA_RS18520, nadA, ribC, ribH, MA_RS19310, cobA, MA_RS15890